One subsystem of ecModel_batch (SysBioChalmers/EnzymeConstrained_humanModels), a genome-scale metabolic model of Homo sapiens: 36 reactions and 13 genes.

1. (arm)
   (13Z)-eicosenoyl-CoA + FAD -> pmet_HMR_3240  (mitochondria)
   Genes: ACADVL or ACADM or ACAD9

2. (No1)
   6.825e-06 prot_P49748 [extracellular] + pmet_HMR_3240 [mitochondria] -> FADH2 [mitochondria] + trans,cis-2,13-eicosadienoyl-CoA [mitochondria]
   Genes: ACADVL

3. (No1)
   H2O [mitochondria] + trans,cis-2,13-eicosadienoyl-CoA [mitochondria] + 4.9017e-08 prot_P30084 [extracellular] + 4.9017e-08 prot_P40939 [extracellular] + 4.9017e-08 prot_Q08426 [extracellular] -> 3(S)-hydroxy-13-cis-eicosenoyl-CoA [mitochondria]
   Genes: HADHA and EHHADH and ECHS1

4. (No1)
   3(S)-hydroxy-13-cis-eicosenoyl-CoA [mitochondria] + NAD+ [mitochondria] + 1.5288e-07 prot_P40939 [extracellular] + 1.5288e-07 prot_Q16836 [extracellular] + 1.5288e-07 prot_Q99714 [extracellular] -> 3-oxo-13-cis-eicosenoyl-CoA [mitochondria] + H+ [mitochondria] + NADH [mitochondria]
   Genes: HSD17B10 and HADHA and HADH

5. (No1)
   3-oxo-13-cis-eicosenoyl-CoA [mitochondria] + CoA [mitochondria] + 1.8769e-05 prot_P40939 [extracellular] + 1.8769e-05 prot_P42765 [extracellular] + 1.8769e-05 prot_P55084 [extracellular] -> acetyl-CoA [mitochondria] + cis-vaccenoyl-CoA [mitochondria]
   Genes: HADHA and HADHB and ACAA2

6. (arm)
   cis-vaccenoyl-CoA + FAD -> pmet_HMR_3244  (mitochondria)
   Genes: ACADVL or ACADM or ACAD9

7. (No1)
   6.825e-06 prot_P49748 [extracellular] + pmet_HMR_3244 [mitochondria] -> FADH2 [mitochondria] + trans,cis-octadeca-2,11-dienoyl-CoA [mitochondria]
   Genes: ACADVL

8. (No1)
   H2O [mitochondria] + trans,cis-octadeca-2,11-dienoyl-CoA [mitochondria] + 4.9017e-08 prot_P30084 [extracellular] + 4.9017e-08 prot_P40939 [extracellular] + 4.9017e-08 prot_Q08426 [extracellular] -> (S)-3-hydroxy-11-cis-octadecenoyl-CoA [mitochondria]
   Genes: HADHA and EHHADH and ECHS1

9. (No1)
   (S)-3-hydroxy-11-cis-octadecenoyl-CoA [mitochondria] + NAD+ [mitochondria] + 1.5288e-07 prot_P40939 [extracellular] + 1.5288e-07 prot_Q16836 [extracellular] + 1.5288e-07 prot_Q99714 [extracellular] -> 3-oxo-11-cis-octadecenoyl-CoA [mitochondria] + H+ [mitochondria] + NADH [mitochondria]
   Genes: HSD17B10 and HADHA and HADH

10. (No1)
   3-oxo-11-cis-octadecenoyl-CoA [mitochondria] + CoA [mitochondria] + 1.8769e-05 prot_P40939 [extracellular] + 1.8769e-05 prot_P42765 [extracellular] + 1.8769e-05 prot_P55084 [extracellular] -> acetyl-CoA [mitochondria] + palmitoleoyl-CoA [mitochondria]
   Genes: HADHA and HADHB and ACAA2

11. (arm)
   FAD + palmitoleoyl-CoA -> pmet_HMR_3250  (mitochondria)
   Genes: ACADVL or ACADM or ACAD9

12. (No1)
   6.825e-06 prot_P49748 [extracellular] + pmet_HMR_3250 [mitochondria] -> FADH2 [mitochondria] + trans,cis-hexadeca-2,9-dienoyl-CoA [mitochondria]
   Genes: ACADVL

13. (No1)
   H2O [mitochondria] + trans,cis-hexadeca-2,9-dienoyl-CoA [mitochondria] + 4.9017e-08 prot_P30084 [extracellular] + 4.9017e-08 prot_P40939 [extracellular] + 4.9017e-08 prot_Q08426 [extracellular] -> (S)-3-hydroxypalmitoleoyl-CoA [mitochondria]
   Genes: HADHA and EHHADH and ECHS1

14. (No1)
   (S)-3-hydroxypalmitoleoyl-CoA [mitochondria] + NAD+ [mitochondria] + 1.5288e-07 prot_P40939 [extracellular] + 1.5288e-07 prot_Q16836 [extracellular] + 1.5288e-07 prot_Q99714 [extracellular] -> 3-oxopalmitoleoyl-CoA [mitochondria] + H+ [mitochondria] + NADH [mitochondria]
   Genes: HSD17B10 and HADHA and HADH

15. (No1)
   3-oxopalmitoleoyl-CoA [mitochondria] + CoA [mitochondria] + 1.8769e-05 prot_P40939 [extracellular] + 1.8769e-05 prot_P42765 [extracellular] + 1.8769e-05 prot_P55084 [extracellular] -> (7Z)-tetradecenoyl-CoA [mitochondria] + acetyl-CoA [mitochondria]
   Genes: HADHA and HADHB and ACAA2

16. (arm)
   (7Z)-tetradecenoyl-CoA + FAD -> pmet_HMR_3258  (mitochondria)
   Genes: ACADVL or ACADM or ACAD9

17. (No1)
   6.825e-06 prot_P49748 [extracellular] + pmet_HMR_3258 [mitochondria] -> FADH2 [mitochondria] + trans,cis-myristo-2,7-dienoyl-CoA [mitochondria]
   Genes: ACADVL

18. (No1)
   H2O [mitochondria] + trans,cis-myristo-2,7-dienoyl-CoA [mitochondria] + 4.9017e-08 prot_P30084 [extracellular] + 4.9017e-08 prot_P40939 [extracellular] + 4.9017e-08 prot_Q08426 [extracellular] -> cis-(3S)-hydroxytetradec-7-enoyl-CoA [mitochondria]
   Genes: HADHA and EHHADH and ECHS1

19. (No1)
   cis-(3S)-hydroxytetradec-7-enoyl-CoA [mitochondria] + NAD+ [mitochondria] + 1.5288e-07 prot_P40939 [extracellular] + 1.5288e-07 prot_Q16836 [extracellular] + 1.5288e-07 prot_Q99714 [extracellular] -> 3-oxomyrist-7-enoyl-CoA [mitochondria] + H+ [mitochondria] + NADH [mitochondria]
   Genes: HSD17B10 and HADHA and HADH

20. (No1)
   3-oxomyrist-7-enoyl-CoA [mitochondria] + CoA [mitochondria] + 1.8769e-05 prot_P40939 [extracellular] + 1.8769e-05 prot_P42765 [extracellular] + 1.8769e-05 prot_P55084 [extracellular] -> (5Z)-dodecenoyl-CoA [mitochondria] + acetyl-CoA [mitochondria]
   Genes: HADHA and HADHB and ACAA2

21. (reversible) (arm)
   (5Z)-dodecenoyl-CoA -> pmet_HMR_3272_REV  (mitochondria)
   Genes: ECH1 or ECI1 or ECI2

22. (reversible) (No1)
   5.6805e-08 prot_Q13011 [extracellular] + pmet_HMR_3272_REV [mitochondria] -> (2E)-dodecenoyl-CoA [mitochondria]
   Genes: ECH1

23. (arm)
   (2E)-dodecenoyl-CoA -> pmet_HMR_3272  (mitochondria)
   Genes: ECH1 or ECI1 or ECI2

24. (No1)
   pmet_HMR_3272 [mitochondria] + 5.6805e-08 prot_Q13011 [extracellular] -> (5Z)-dodecenoyl-CoA [mitochondria]
   Genes: ECH1

25. (No2)
   1.0175e-05 prot_P42126 [extracellular] + pmet_HMR_3272 [mitochondria] -> (5Z)-dodecenoyl-CoA [mitochondria]
   Genes: ECI1

26. (No3)
   1.0175e-05 prot_O75521 [extracellular] + pmet_HMR_3272 [mitochondria] -> (5Z)-dodecenoyl-CoA [mitochondria]
   Genes: ECI2

27. (reversible) (No2)
   1.0175e-05 prot_P42126 [extracellular] + pmet_HMR_3272_REV [mitochondria] -> (2E)-dodecenoyl-CoA [mitochondria]
   Genes: ECI1

28. (reversible) (No3)
   1.0175e-05 prot_O75521 [extracellular] + pmet_HMR_3272_REV [mitochondria] -> (2E)-dodecenoyl-CoA [mitochondria]
   Genes: ECI2

29. (No2)
   1.4468e-05 prot_P11310 [extracellular] + pmet_HMR_3258 [mitochondria] -> FADH2 [mitochondria] + trans,cis-myristo-2,7-dienoyl-CoA [mitochondria]
   Genes: ACADM

30. (No3)
   2.8637e-08 prot_Q9H845 [extracellular] + pmet_HMR_3258 [mitochondria] -> FADH2 [mitochondria] + trans,cis-myristo-2,7-dienoyl-CoA [mitochondria]
   Genes: ACAD9

31. (No2)
   1.4468e-05 prot_P11310 [extracellular] + pmet_HMR_3250 [mitochondria] -> FADH2 [mitochondria] + trans,cis-hexadeca-2,9-dienoyl-CoA [mitochondria]
   Genes: ACADM

32. (No3)
   2.8637e-08 prot_Q9H845 [extracellular] + pmet_HMR_3250 [mitochondria] -> FADH2 [mitochondria] + trans,cis-hexadeca-2,9-dienoyl-CoA [mitochondria]
   Genes: ACAD9

33. (No2)
   1.4468e-05 prot_P11310 [extracellular] + pmet_HMR_3244 [mitochondria] -> FADH2 [mitochondria] + trans,cis-octadeca-2,11-dienoyl-CoA [mitochondria]
   Genes: ACADM

34. (No3)
   2.8637e-08 prot_Q9H845 [extracellular] + pmet_HMR_3244 [mitochondria] -> FADH2 [mitochondria] + trans,cis-octadeca-2,11-dienoyl-CoA [mitochondria]
   Genes: ACAD9

35. (No2)
   1.4468e-05 prot_P11310 [extracellular] + pmet_HMR_3240 [mitochondria] -> FADH2 [mitochondria] + trans,cis-2,13-eicosadienoyl-CoA [mitochondria]
   Genes: ACADM

36. (No3)
   2.8637e-08 prot_Q9H845 [extracellular] + pmet_HMR_3240 [mitochondria] -> FADH2 [mitochondria] + trans,cis-2,13-eicosadienoyl-CoA [mitochondria]
   Genes: ACAD9

Subsystem: Beta oxidation of unsaturated fatty acids (n-7) (mitochondrial)